Pathway: Two-component system - Mycobacterium sp. MOTT36Y
KEGG pathway mmm02020
Organism: Mycobacterium sp. MOTT36Y (Prokaryotes > Bacteria > Actinomycetota > Mycobacterium)
Projected from a reference pathway through KEGG orthologs, so not all of it need apply to this organism.
Class: Environmental Information Processing > Signal transduction

Two-component signal transduction systems enable bacteria to sense, respond, and adapt to changes in their environment or in their intracellular state. Each two-component system consists of a sensor protein-histidine kinase (HK) and a response regulator (RR). In the prototypical two-component pathway, the sensor HK phosphorylates its own conserved His residue in response to a signal(s) in the environment. Subsequently, the phosphoryl group of HK is transferred onto a specific Asp residue on the RR. The activated RR can then effect changes in cellular physiology, often by regulating gene expression. Two-component pathways thus often enable cells to sense and respond to stimuli by inducing changes in transcription.

[Interactions and regulation (reference wiring, genes placed by orthology)]
* W7S_03555 [narL] induces expression of W7S_05925 [narG], W7S_05930 [narH] and W7S_05940 [narI].
* Orthophosphate is linked to W7S_22890 [senX3] (relation type not given).
* W7S_22890 [senX3] activates W7S_22885 [regX3] by phosphorylation.
* W7S_22885 [regX3] induces expression of W7S_03280 [pstS] group (W7S_03280 [pstS], W7S_04540 [pstS], W7S_04545 [pstS], W7S_20460 [pstS], W7S_20470 [pstS], W7S_20475 [pstS]) and W7S_22890 [senX3].
* Potassium cation activates W7S_05255 [kdpD].
* W7S_05255 [kdpD] activates W7S_05250 [kdpE] by phosphorylation.
* W7S_05250 [kdpE] induces expression of W7S_05270 [kdpA], W7S_05265 [kdpB] and W7S_05260 [kdpC].
* W7S_04770 [mprB] activates W7S_04765 [mprA] by phosphorylation.
* W7S_04765 [mprA] induces expression of W7S_04775 [pepD].
* CO is linked to W7S_19295 [devS] (relation type not given).
* W7S_19295 [devS] activates W7S_19300 [devR] by phosphorylation.
* Nitric oxide is linked to W7S_19295 [devS] (relation type not given).
* Oxygen is linked to W7S_00760 [prrB]/W7S_04400 [prrB] (relation type not given).
* W7S_00760 [prrB]/W7S_04400 [prrB] activates W7S_04405 [prrA] by phosphorylation.
* W7S_05280 [trcS] activates W7S_05285 [trcR] by phosphorylation.
* W7S_20310 [mtrA] induces expression of dnaA.
* W7S_18065 [glnD] activates W7S_18070 [glnB].

[Genes]
* W7S_06290: hypothetical protein [K00027; EC 1.1.1.38]
* W7S_09300: malate dehydrogenase [K00027; EC 1.1.1.38]
* W7S_05925: nitrate reductase subunit alpha [K00370; EC 1.7.5.1, 1.7.99.-]
* W7S_05930: narH [K00371; EC 1.7.5.1, 1.7.99.-]
* W7S_05940: respiratory nitrate reductase subunit gamma [K00374; EC 1.7.5.1, 1.7.99.-]
* W7S_14905: cytochrome D ubiquinol oxidase subunit 1 [K00425; EC 7.1.1.7]
* W7S_14910: cytochrome d ubiquinol oxidase, subunit II [K00426; EC 7.1.1.7]
* W7S_19560: hypothetical protein [K00575, K13924; EC 2.1.1.80, 2.1.1.80, 3.1.1.61]
* W7S_02505: acetyl-CoA acetyltransferase [K00626; EC 2.3.1.9]
* W7S_02570: acetyl-CoA acetyltransferase [K00626; EC 2.3.1.9]
* W7S_02675: acetyl-CoA acetyltransferase [K00626; EC 2.3.1.9]
* W7S_04175: acetyl-CoA acetyltransferase [K00626; EC 2.3.1.9]
* W7S_04470: acetyl-CoA acetyltransferase [K00626; EC 2.3.1.9]
* W7S_04675: acetyl-CoA acetyltransferase [K00626; EC 2.3.1.9]
* W7S_05400: acetyl-CoA acetyltransferase [K00626; EC 2.3.1.9]
* W7S_06730: putative acyltransferase [K00626; EC 2.3.1.9]
* W7S_06860: acetyl-CoA acetyltransferase [K00626; EC 2.3.1.9]
* W7S_06980: putative thiolase [K00626; EC 2.3.1.9]
* W7S_08275: acetyl-CoA acetyltransferase [K00626; EC 2.3.1.9]
* W7S_08285: acetyl-CoA acetyltransferase [K00626; EC 2.3.1.9]
* W7S_08680: acetyl-CoA acetyltransferase [K00626; EC 2.3.1.9]
* W7S_10965: acetyl-CoA acetyltransferase [K00626; EC 2.3.1.9]
* W7S_13015: acetyl-CoA acetyltransferase [K00626; EC 2.3.1.9]
* W7S_13740: nonspecific lipid-transfer protein [K00626; EC 2.3.1.9]
* W7S_18865: beta-ketoadipyl CoA thiolase [K00626; EC 2.3.1.9]
* W7S_24175: acetyl-CoA acetyltransferase [K00626; EC 2.3.1.9]
* W7S_18065: PII uridylyl-transferase [K00990; EC 2.7.7.59]
* W7S_01400: hypothetical protein [K01179; EC 3.2.1.4]
* W7S_05270: potassium-transporting ATPase potassium-binding subunit [K01546]
* W7S_05265: potassium-transporting ATPase subunit B [K01547; EC 7.2.2.6]
* W7S_05260: potassium-transporting ATPase KdpC subunit [K01548]
* W7S_01460: malyl-CoA lyase [K01644; EC 4.1.3.34]
* W7S_07380: hypothetical protein [K01644; EC 4.1.3.34]
* W7S_08025: citrate lyase [K01644; EC 4.1.3.34]
* W7S_12335: citrate lyase beta chain citrase beta chain family protein [K01644; EC 4.1.3.34]
* W7S_19085: hpcH/HpaI aldolase/citrate lyase family protein, putative [K01644; EC 4.1.3.34]
* W7S_10405: glutamine synthetase [K01915; EC 6.3.1.2]
* W7S_10535: glutamine synthetase [K01915; EC 6.3.1.2]
* W7S_12905: glutamine synthetase catalytic domain-containing protein [K01915; EC 6.3.1.2]
* W7S_17740: glutamate--ammonia ligase [K01915; EC 6.3.1.2]
* W7S_03280: phoS2_1 [K02040]
* W7S_04540: phosphate ABC transporter substrate-binding protein [K02040]
* W7S_04545: phosphate ABC transporter substrate-binding protein [K02040]
* W7S_20460: phosphate ABC transporter substrate-binding protein [K02040]
* W7S_20470: periplasmic phosphate-binding lipoprotein pstS1 [K02040]
* W7S_20475: periplasmic phosphate-binding lipoprotein pstS1 [K02040]
* W7S_15930: hypothetical protein [K02259; EC 1.17.99.9]
* W7S_02045: conjugative transfer protein TrbB [K02283; EC 7.4.2.8]
* dnaA (W7S_00005): chromosomal replication initiator protein [K02313]
* W7S_14825: CheB methylesterase [K03412; EC 3.1.1.61, 3.5.1.44]
* W7S_19570: hypothetical protein [K03412; EC 3.1.1.61, 3.5.1.44]
* W7S_18070: nitrogen regulatory protein P-II 1 [K04751]
* W7S_06210: hypothetical protein [K04771; EC 3.4.21.107]
* W7S_05255: sensor protein KdpD [K07646; EC 2.7.13.3]
* W7S_04770: hypothetical protein [K07653; EC 2.7.13.3]
* W7S_00760: hypothetical protein [K07655; EC 2.7.13.3]
* W7S_04400: sensor-type histidine kinase PrrB [K07655; EC 2.7.13.3]
* W7S_05280: two component sensor histidine kinase TRCS [K07656; EC 2.7.13.3]
* W7S_05250: KDP operon transcriptional regulatory protein KdpE [K07667]
* W7S_04765: two-component system, OmpR family, response regulator MprA [K07669]
* W7S_20310: two-component system, OmpR family, response regulator MtrA [K07670]
* W7S_04405: two-component system, OmpR family, response regulator PrrA [K07671]
* W7S_05285: two-component system, OmpR family, response regulator TrcR [K07672]
* W7S_19295: two component system sensor histidine kinase devS [K07682; EC 2.7.13.3]
* W7S_03555: two-component system, NarL family, nitrate/nitrite response regulator NarL [K07684]
* W7S_19300: two-component system, NarL family, response regulator DevR [K07695]
* W7S_22890: senX3 [K07768; EC 2.7.13.3]
* W7S_22885: two-component system, OmpR family, response regulator RegX3 [K07776]
* W7S_04775: putative serine protease PepD [K08372; EC 3.4.21.-]
* W7S_03445: lpqR [K08641; EC 3.4.13.22]
* W7S_00465: Crp family transcriptional regulator [K10914]
* W7S_01110: crp/FNR family transcriptional regulator [K10914]
* W7S_01950: regulatory protein [K10914]
* W7S_02050: tight adherence protein B [K12510]
* W7S_02055: tight adherence protein C [K12511]
* W7S_10310: protein tyrosine phosphatase [K25307; EC 3.1.3.48]
